One subsystem of AGORA2 Sutterella wadsworthensis 3 1 45B, a genome-scale metabolic model of Sutterella wadsworthensis 3 1 45B, version 2.01: 6 reactions and 6 genes.

1. N-acetylglutamate synthase, EC 2.3.1.1
   Acetyl-CoA + L-glutamate → N-acetyl-L-glutamate(2-) + CoA + H+  (cytosol)
   Genes: 742821.3.1449_19_1.peg or 742821.3.1449_19_1.peg

2. Acetylornithine deacetylase, reversible, EC 3.5.1.14, 3.5.1.16
   N(2)-acetyl-L-ornithine + H2O ⇌ Acetate + Ornithine  (cytosol)
   Genes: 742821.3.936_10.peg

3. ornithine carbamoyltransferase, EC 2.1.3.3
   Carbamoyl phosphate + Ornithine ⇌ L-citrulline + H+ + phosphate  (cytosol)
   Genes: 742821.3.1937_21.peg

4. Ornithine Decarboxylase, EC 4.1.1.17
   H+ + Ornithine → CO2 + Putrescine  (cytosol)
   Genes: 742821.3.peg.2157 or 742821.3.peg.754

5. N-acetyl-g-glutamyl-phosphate reductase, EC 1.2.1.38
   2-acetamido-5-oxopentanoate + NADP+ + phosphate ⇌ N-acetyl-L-gamma-glutamyl phosphate(3-) + H+ + NADPH  (cytosol)
   Genes: 742821.3.933.peg

6. L-Glutamate 5-Semialdehyde Dehydratase (Spontaneous)
   L-Glutamate 5-semialdehyde → 1-Pyrroline-5-carboxylate + H2O + H+  (cytosol)

Genes: 742821.3.1449_19_1.peg, 742821.3.936_10.peg, 742821.3.933.peg, 742821.3.1937_21.peg, 742821.3.peg.2157, 742821.3.peg.754

Subsystem: Urea cycle